Reactions with no subsystem in Streptococcus mutans SA41
Subsystem of AGORA2 Streptococcus mutans SA41, a genome-scale metabolic model of Streptococcus mutans SA41, version 2.01. It holds 10 reactions and 14 genes.

- ADP [cytosol] + 4 H+ [extracellular space] + phosphate [cytosol] => ATP [cytosol] + H2O [cytosol] + 3 H+ [cytosol]. ATP synthase (four protons for one ATP) (EC 3.6.3.14), encoded by SMU104_RS06095 and unknown genes and SMU104_RS06100 and unknown gene and (SMU104_RS06105 or I6L88_RS02085 [WP_002262939.1]) and SMU104_RS06085 and unknown gene and SMU104_RS06090.
- 2 H+ [cytosol] + 0.5 O2 [cytosol] + Ubiquinol-8 [cytosol] => H2O [cytosol] + 2 H+ [extracellular space] + Ubiquinone-8 [cytosol]. cytochrome oxidase bd (ubiquinol-8: 2 protons) (EC 1.10.3.14), encoded by SMU104_RS07740 and unknown genes and SMU104_RS07735 and unknown gene.
- 2 Fe2+ + H+ + NAD+ <=> 2 Fe3+ + NADH in the cytosol. Fe2 NAD oxidoreductase, encoded by SMU104_RS02505.
- 0.0079397 10-Formyltetrahydrofolate + 0.0079397 2-Demethylmenaquinone 8 + 0.0079397 5-Methyltetrahydrofolate + 0.0079397 acyl carrier protein + 0.0018061 Peptidoglycan polymer (n subunits) + 0.0079397 Adenosylcobalamin + 0.0018061 Anteisoheptadecanoyllipoteichoic acid (n=24), linked, unsubstituted + 0.0018061 Anteisoheptadecanoyllipoteichoic acid (n=24), linked, N-acetyl-D-glucosamine + 0.0018061 Anteisoheptadecanoyllipoteichoic acid (n=24), linked, D-alanine substituted + 0.0018061 Anteisoheptadecanoyllipoteichoic acid (n=24), linked, glucose substituted + 0.26756 L-alanine + 0.0079397 S-Adenosyl-L-methionine + 0.1934 L-arginine + 0.14833 L-asparagine + 0.14833 L-aspartate + 41.2914 ATP + 0.0079397 calcium(2+) + 0.0079397 Chloride + 0.0085871 cardiolipin (tetraoctadecanoyl, n-C18:0) + 0.0085871 cardiolipin (14-methyl-hexadecanoyl, anteiso-C17) + 0.0085871 cardiolipin (15-methyl-hexadecanoyl, iso-C17) + 0.0079397 CoA + 0.0079397 Co2+ + 0.026124 CTP + 0.0079397 Cu2+ + 0.056954 L-cysteine + 0.016986 dATP + 0.0098908 dCTP + 0.0098908 dGTP + DNA replication + 0.016986 dTTP + 0.0079397 FAD + 0.0079397 Fe2+ + 0.0079397 Fe3+ + 0.261 L-glutamine + 0.261 L-glutamate + 0.40933 Glycine + 0.0018061 glycerol teichoic acid (n=45), linked, unsubstituted + 0.0018061 glycerol teichoic acid (n=45), linked, D-ala substituted + 0.0018061 glycerol teichoic acid (n=45), linked, glucose substituted + 0.0079397 Reduced glutathione + 0.042403 GTP + 41.257 H+ + 0.081948 L-histidine + 0.0018061 Isoheptadecanoyllipoteichoic acid (n=24), linked, unsubstituted + 0.0018061 Isoheptadecanoyllipoteichoic acid (n=24), linked, N-acetyl-D-glucosamine + 0.0018061 Isoheptadecanoyllipoteichoic acid (n=24), linked, D-alanine substituted + 0.0018061 Isoheptadecanoyllipoteichoic acid (n=24), linked, glucose substituted + 0.27043 L-isoleucine + 0.0079397 potassium + 0.34746 L-leucine + 0.3237 L-lysine + 0.1135 L-methionine + 0.0079397 magnesium + 0.0079397 Mn2+ + 0.0079397 Menaquinone 8 + 0.0079397 NAD+ + 0.0079397 NADP+ + 0.0085871 phosphatidylethanolamine (dioctadecanoyl, n-C18:0) + 0.0085871 Phosphatidylethanolamine (14-methyl-hexadecanoyl, anteiso-C17) + 0.0085871 Phosphatidylethanolamine (15-methyl-hexadecanoyl, iso-C17) + 0.0085871 Phosphatidylglycerol (dioctadecanoyl, n-C18:0) + 0.0085871 Phosphatidylglycerol (14-methyl-hexadecanoyl, anteiso-C17) + 0.0085871 Phosphatidylglycerol (15-methyl-hexadecanoyl, iso-C17) + 0.17619 L-phenylalanine + 0.0079397 Protoheme + 0.16103 L-proline + Protein biosynthesis + 0.0079397 Putrescine + 0.0079397 Pyridoxal 5-phosphate + 0.0079397 Ubiquinone-8 + 0.0079397 Riboflavin + RNA transcription + 0.21675 L-serine + 0.0079397 Siroheme + 0.0079397 sulfate + 0.0079397 Spermidine + 0.0018061 Stearoyllipoteichoic acid (n=24), linked, unsubstituted + 0.0018061 Stearoyllipoteichoic acid (n=24), linked, N-acetyl-D-glucosamine + 0.0018061 Stearoyllipoteichoic acid (n=24), linked, D-alanine substituted + 0.0018061 Stearoyllipoteichoic acid (n=24), linked, glucose substituted + 0.0018061 minor teichoic acid (acetylgalactosamine glucose phosphate, n=30) + 0.0079397 5,6,7,8-Tetrahydrofolate + 0.0079397 Thiamine diphosphate + 0.18684 L-threonine + 0.054496 L-tryptophan + 0.11104 L-tyrosine + 0.0018061 Undecaprenyl diphosphate + 0.028225 UTP + 0.30772 L-valine + 0.0079397 Zinc => 0.0072242 Peptidoglycan polymer (n-1 subunits) + 41.257 ADP + 0.0079397 apoprotein + Produced biomass + 0.0079397 Cobinamide + 0.0079397 5,6-Dimethylbenzimidazole + 45.354 H2O + 41.2491 phosphate + 0.1849 Diphosphate in the cytosol. bio1, no gene assigned.
- H+ + NADH + Riboflavin => NAD+ + Reduced riboflavin in the cytosol. flavin reductase (NAD) (EC 1.5.1.36, 1.5.1.41), encoded by SMU104_RS03725.
- Reduced ferredoxin + NADP+ <=> Oxidized ferredoxin + H+ + NADPH in the cytosol. ferredoxin oxidoreductase (EC 1.18.1.2), encoded by WP_002267229.1.
- H+ + Menaquinone 8 + NADH => Menaquinol 8 + NAD+ in the cytosol. NADH dehydrogenase (menaquinone-8 & 0 protons) (EC 1.6.5.3), encoded by WP_011074505.1 or I6L88_RS06350 [WP_002262062.1].
- H+ + NADH + Ubiquinone-8 => NAD+ + Ubiquinol-8 in the cytosol. NADH dehydrogenase (ubiquinone-8 ) (EC 1.6.5.3), encoded by WP_011074505.1 or I6L88_RS06350 [WP_002262062.1].
- 2-Demethylmenaquinone 8 + H+ + NADH => 2-Demethylmenaquinol 8 + NAD+ in the cytosol. NADH dehydrogenase (demethylmenaquinone-8 & 0 protons) (EC 1.6.5.3), encoded by I6L88_RS06350 [WP_002262062.1] or WP_011074505.1.
- Glycerol 3-phosphate + Chinone <=> Dihydroxyacetone phosphate + Hydroquinone in the cytosol. sn-glycerol 3-phosphate:quinone oxidoreductase, encoded by WP_002267324.1.